One subsystem of 126385.6 (emmamglass/ProbioticsAndWomensHealth), a genome-scale metabolic model of Providencia alcalifaciens: 11 reactions and 17 genes.
The model file names no subsystems; reactions are grouped by the subsystem or pathway that their identifiers have in BiGG, VMH, KEGG or MetaCyc, so a group may be only a fragment of its pathway.
Identifiers like rpln:B1209_13265 are KEGG genes, often of other species, which seem to stand in for this genome's matching genes.

1. Acetyl-CoA:aralkylamine N-acetyltransferase, EC 2.3.1.87
   Acetyl-CoA + Serotonin => N-Acetylserotonin + CoA + H+  (cytosol)
   Genes: rpln:B1209_13265 or psty:BFS30_00850

2. 2-Aminomuconate Aminohydrolase, EC 3.5.99.5
   o-Aminomuconate + H2O => 4-Oxalocrotonate + NH3  (cytosol)
   Genes: pob:LPB03_06880 or sufl:FIL70_14010 or wma:WM2015_1462 or ctm:Cabther_A0369 or pact:CA264_19620

3. Hydorogen-peroxide:hydrogen-peroxide oxidoreductase, EC 1.11.1.21, 1.11.1.6
   2 3-Hydroxyanthranilate + 4 O2 => 2 O2- + Cinnavalininate + 2 H2O2 + 2 H+  (cytosol)
   Genes: pala:CO695_11880

4. L-Tryptophan Indole-Lyase (Deaminating; Pyruvate-Forming), EC 4.1.99.1
   L-Tryptophan + H2O <=> indol + NH3 + Pyruvate  (cytosol)
   Genes: pala:CO695_07390

5. 2-Oxoadipate Dehydrogenase Complex, EC 1.2.4.2, 1.8.1.4, 2.3.1.61
   NAD + CoA + 2-Oxoadipate <=> Glutaryl-CoA + NADH + CO2  (cytosol)
   Genes: pala:CO695_18505

6. Arylformamidase, EC 3.5.1.9
   N-Formylkynurenine + H2O <=> L-Kynurenine + Formate + H+  (cytosol)
   Genes: smu:SMU_1172c

7. Aryl-formylamine amidohydrolase, EC 3.5.1.9
   5-Hydroxy-N-formylkynurenine + H2O <=> 5-Hydroxykynurenine + Formate + H+  (cytosol)
   Genes: smu:SMU_1172c

8. N-Formylanthranilate amidohydrolase, EC 3.5.1.9
   Formylanthranilate + H2O <=> Formate + H+ + Anthranilate  (cytosol)
   Genes: smu:SMU_1172c

9. Indole Acetamide Hydrolase, EC 3.5.1.4
   Indole-3-acetamide + H2O => Indoleacetate + NH3  (cytosol)
   Genes: plv:ERIC2_c33280 or lagg:B0E33_10030

10. 3-Indoleacetonitrile aminohydrolase, EC 3.5.5.1
   3-Indoleacetonitrile + 2 H2O <=> NH3 + Indoleacetate  (cytosol)
   Genes: pala:CO695_02380 or pat:Patl_0189

11. Indolepyruvate Decarboxylase, EC 4.1.1.43, 4.1.1.74
   Indolepyruvate + H+ <=> Indoleacetaldehyde + CO2  (cytosol)
   Genes: pala:CO695_09005 or pala:CO695_08990

Subsystem: Tryptophan metabolism